# De Novo Triacylglycerol Biosynthesis TG(14:0/22:4(7Z,10Z,13Z,16Z)/22:5(7Z,10Z,13Z,16Z,19Z)) (SMP0064318, PW065328)

Organism: Mus musculus
Category: Metabolic
Propagated by homology from PW017607

## Summary
A triglyceride (TG, triacylglycerol, TAG, or triacylglyceride) is an ester derived from glycerol and three fatty acids. Triglycerides are the main constituents of body fat in humans and other animals, as well as vegetable fat. They are also present in the blood to enable the bidirectional transference of adipose fat and blood glucose from the liver, and are a major component of human skin oils (Wikipedia). De novo biosynthesis of triglycerides is also known as the phosphatidic acid pathway, and it is mainly associated with the liver and adipose tissue. All membrane-localized enzymes are coloured dark green in the image. First, dihydroxyacetone phosphate (or glycerone phosphate) from glycolysis is used by the cytosolic enzyme glycerol-3-phosphate dehydrogenase [NAD(+)] to synthesize sn-glycerol 3-phosphate. Second, the mitochondrial outer membrane enzyme glycerol-3-phosphate acyltransferase esterifies an acyl-group to the sn-1 position of sn-glycerol 3-phosphate to form 1-acyl-sn-glycerol 3-phosphate (lysophosphatidic acid or LPA). The next three steps are localized to the endoplasmic reticulum membrane. The enzyme 1-acyl-sn-glycerol-3-phosphate acyltransferase converts LPA into phosphatidic acid (1,2-diacyl-sn-glycerol 3-phosphate) by esterifying an acyl-group to the sn-2 position of the glycerol backbone. Next, magnesium-dependent phosphatidate phosphatase catalyzes the conversion of phosphatidic acid into diacylglycerol. Last, the enzyme diacylglycerol O-acyltransferase synthesizes triacylglycerol from diacylglycerol and a fatty acyl-CoA.

## Proteins
Diacylglycerol O-acyltransferase 1 (Dgat1, Q9Z2A7); Glycerol-3-phosphate acyltransferase 1, mitochondrial (Gpam, Q61586); Phosphatidate phosphatase LPIN1 (Lpin1, Q91ZP3); 1-acyl-sn-glycerol-3-phosphate acyltransferase beta (Agpat2, Q8K3K7); Glycerol-3-phosphate dehydrogenase [NAD(+)], cytoplasmic (Gpd1, P13707)

## Metabolites
Adrenoyl-CoA; Clupanodonoyl-CoA; Coenzyme A; DG(14:0/22:4(7Z,10Z,13Z,16Z)/0:0); Dihydroxyacetone phosphate; Glycerol 3-phosphate; Hydrogen Ion; LPA(14:0/0:0); NAD; NADH; PA(14:0/22:4(7Z,10Z,13Z,16Z)); Phosphate; TG(14:0/22:4(7Z,10Z,13Z,16Z)/22:5(7Z,10Z,13Z,16Z,19Z)); Tetradecanoyl-CoA; Water

## Reactions and transport
1. NADH + Dihydroxyacetone phosphate + Hydrogen Ion => NAD + Glycerol 3-phosphate; catalyst: Glycerol-3-phosphate dehydrogenase [NAD(+)], cytoplasmic (Gpd1)
2. Tetradecanoyl-CoA + Glycerol 3-phosphate => Coenzyme A + LPA(14:0/0:0); catalyst: Glycerol-3-phosphate acyltransferase 1, mitochondrial (Gpam)
3. Transport: LPA(14:0/0:0) [Mitochondrial Outer Membrane] => LPA(14:0/0:0) [Endoplasmic Reticulum Membrane]
4. LPA(14:0/0:0) + Adrenoyl-CoA => Coenzyme A + PA(14:0/22:4(7Z,10Z,13Z,16Z)); catalyst: 1-acyl-sn-glycerol-3-phosphate acyltransferase beta (Agpat2)
5. Water + PA(14:0/22:4(7Z,10Z,13Z,16Z)) => DG(14:0/22:4(7Z,10Z,13Z,16Z)/0:0) + Phosphate; catalyst: Phosphatidate phosphatase LPIN1 (Lpin1)
6. Clupanodonoyl-CoA + DG(14:0/22:4(7Z,10Z,13Z,16Z)/0:0) => Coenzyme A + TG(14:0/22:4(7Z,10Z,13Z,16Z)/22:5(7Z,10Z,13Z,16Z,19Z)); catalyst: Diacylglycerol O-acyltransferase 1 (Dgat1)

## Linked pathways
Glycolysis via Dihydroxyacetone phosphate

## References
PMID 8944226